One subsystem of PJ (cumbof/muODE), a genome-scale metabolic model of an organism or community that the file does not name: 11 reactions and 10 genes.

1. 1-(5-phospho-D-ribosyl)-ATP:diphosphate phospho-alpha-D-ribosyl-transferase, EC 2.4.2.17
   ATP + PRPP -> PPi + H+ + Phosphoribosyl-ATP  (cytosol)
   Genes: CP102285_1_1288 or CP102285_1_1290

2. Phosphoribosyl-ATP pyrophosphohydrolase, EC 3.6.1.31
   H2O + Phosphoribosyl-ATP -> PPi + 2 H+ + Phosphoribosyl-AMP  (cytosol)
   Genes: CP102285_1_2175

3. 1-(5-phospho-D-ribosyl)-AMP 1,6-hydrolase, EC 3.5.4.19
   H2O + Phosphoribosyl-AMP <-> phosphoribosylformiminoaicar-phosphate  (cytosol)
   Genes: CP102285_1_2175

4. N-(5'-Phospho-D-ribosylformimino)-5-amino-1- (5''-phospho-D-ribosyl)-4-imidazolecarboxamide ketol-isomerase, EC 5.3.1.16
   H+ + phosphoribosylformiminoaicar-phosphate <-> phosphoribulosylformimino-AICAR-phosphate  (cytosol)
   Genes: CP102285_1_2173

5. Imidazole-glycerol-3-phosphate synthase, EC 4.3.2.10
   2 H+ + L-Glutamate + D-erythro-imidazol-glycerol-phosphate + AICAR <-> L-Glutamine + phosphoribulosylformimino-AICAR-phosphate  (cytosol)
   Genes: CP102285_1_2172 and CP102285_1_2174

6. L-Histidinol-phosphate phosphohydrolase, EC 3.1.3.15
   H2O + L-histidinol-phosphate -> Phosphate + L-Histidinol  (cytosol)
   Genes: CP102285_1_1248 or CP102285_1_1287 or CP102285_1_1644

7. L-Histidinol:NAD+ oxidoreductase, EC 1.1.1.23
   H2O + 2 NAD + L-Histidinol -> 3 H+ + 2 NADH + L-Histidine  (cytosol)
   Genes: CP102285_1_1289

8. L-Histidinol:NAD+ oxidoreductase, EC 1.1.1.23
   NAD + L-Histidinol <-> H+ + NADH + L-Histidinal  (cytosol)
   Genes: CP102285_1_1289

9. L-Histidinal:NAD+ oxidoreductase, EC 1.1.1.23
   H2O + NAD + L-Histidinal -> 2 H+ + NADH + L-Histidine  (cytosol)
   Genes: CP102285_1_1289

10. 5-Amino-2-oxopentanoate:2-oxoglutarate aminotransferase, EC 2.6.1.9
   2-Oxoglutarate + L-histidinol-phosphate <-> L-Glutamate + imidazole acetol-phosphate  (cytosol)
   Genes: CP102285_1_1288

11. D-erythro-1-(Imidazol-4-yl)glycerol 3-phosphate hydro-lyase, EC 4.2.1.19
   D-erythro-imidazol-glycerol-phosphate -> H2O + imidazole acetol-phosphate  (cytosol)
   Genes: CP102285_1_1287

Genes: CP102285_1_1288, CP102285_1_1290, CP102285_1_1289, CP102285_1_1248, CP102285_1_1287, CP102285_1_1644, CP102285_1_2175, CP102285_1_2172, CP102285_1_2174, CP102285_1_2173

Subsystem: L-histidine biosynthesis